Transport, periplasmatic in an organism or community that the file does not name
Subsystem of iB21_1397 (pascalaldo/bigg_models_data), a genome-scale metabolic model of an organism or community that the file does not name. It holds 6 reactions and 1 gene.
The model file names no subsystems; reactions are grouped by the subsystem or pathway that their identifiers have in BiGG, VMH, KEGG or MetaCyc, so a group may be only a fragment of its pathway.

- L-Alanine [periplasm] + H+ [periplasm] <-> L-Alanine [cytosol] + H+ [cytosol]. L-alanine reversible transport via proton symport (periplasm), no gene assigned.
- L-Aspartate [periplasm] + H+ [periplasm] <-> L-Aspartate [cytosol] + H+ [cytosol]. L-aspartate transport in via proton symport (periplasm) reversible, no gene assigned.
- Glycine [periplasm] + H+ [periplasm] <-> Glycine [cytosol] + H+ [cytosol]. glycine reversible transport via proton symport (periplasm), no gene assigned.
- H+ [periplasm] + Uracil [periplasm] <-> H+ [cytosol] + Uracil [cytosol]. uracil transport in via proton symport, reversible (periplasm), encoded by B21_01016.
- H+ [periplasm] + Uridine [periplasm] <-> H+ [cytosol] + Uridine [cytosol]. uridine transport in via proton symport; reversible (periplasm), no gene assigned.
- Cytidine [periplasm] + H+ [periplasm] <-> Cytidine [cytosol] + H+ [cytosol]. cytidine transport in via proton symport; reversible (periplasm), no gene assigned.